Alanine, aspartate and glutamate metabolism in an organism or community that the file does not name
Subsystem of Draft_meliloti_refined_model (diCenzo-GC/Tn-Core), a genome-scale metabolic model of an organism or community that the file does not name. It holds 17 reactions and 22 genes.
The model file names no subsystems; reactions are grouped by the subsystem or pathway that their identifiers have in BiGG, VMH, KEGG or MetaCyc, so a group may be only a fragment of its pathway.

1. N-Acetyl-L-aspartate amidohydrolase (rxn00345_c0), EC 3.5.1.15
   H2O + N-Acetyl-L-aspartate <=> L-Aspartate + Acetate  (cytosol)
   Genes: smc02275
   Note: PROTEIN_ASSOCIATION:smc02275

2. L-Aspartic acid:oxygen oxidoreductase (deaminating) (rxn00262_c0), EC 1.4.3.16, 1.4.3.2
   H2O + L-Aspartate + O2 => NH3 + Oxaloacetate + H2O2  (cytosol)
   Genes: smc02599
   Note: PROTEIN_ASSOCIATION:smc02599

3. L-Aspartate:2-oxoglutarate aminotransferase (rxn00260_c0), EC 2.6.1.1
   L-Aspartate + 2-Oxoglutarate <=> L-Glutamate + Oxaloacetate  (cytosol)
   Genes: smc01578 or smc00294
   Note: PROTEIN_ASSOCIATION:(smc01578 or smc02393 or smc00294 or smc00387 or smc00490 or smc04386)

4. L glutamine D fructose 6 phosphate isomerase deaminating (rxn00555_c0), EC 2.6.1.16
   L-Glutamine + D-fructose-6-phosphate <=> L-Glutamate + D-Glucosamine phosphate  (cytosol)
   Genes: smc00231
   Note: PROTEIN_ASSOCIATION:(sma0878 or smc00231)

5. S 1 pyrroline 5 carboxylate NAD plus oxidoreductase (rxn00503_c0), EC 1.5.1.12
   2 H2O + NAD + 1-Pyrroline-5-carboxylate <=> H+ + L-Glutamate + NADH  (cytosol)
   Genes: smc02181
   Note: PROTEIN_ASSOCIATION:smc02181

6. L-Glutamate:NAD+ oxidoreductase (deaminating) (rxn00182_c0), EC 1.4.1.2, 1.4.1.3, 1.4.1.4
   H2O + L-Glutamate + NAD <=> H+ + NH3 + NADH + 2-Oxoglutarate  (cytosol)
   Genes: smc04085
   Note: PROTEIN_ASSOCIATION:smc04085

7. 4-Aminobutanoate:2-oxoglutarate aminotransferase (rxn01204_c0), EC 2.6.1.19
   2-Oxoglutarate + GABA <=> L-Glutamate + 4-Oxobutanoate  (cytosol)
   Genes: smb20423 or smb21186
   Note: PROTEIN_ASSOCIATION:(smb20423 or smb21186)

8. L-Glutamate:ammonia ligase (ADP-forming) (rxn00187_c0), EC 6.3.1.2
   ATP + NH3 + L-Glutamate => H+ + ADP + Phosphate + L-Glutamine  (cytosol)
   Genes: (smc02613 or smc00948) or smb20745
   Note: PROTEIN_ASSOCIATION:((smc02613 or smc00948) or smb20745)

9. L-aspartate:L-glutamine amido-ligase (AMP-forming) (rxn00416_c0), EC 6.3.5.4
   ATP + H2O + L-Aspartate + L-Glutamine => PPi + 2 H+ + AMP + L-Glutamate + L-Asparagine  (cytosol)
   Genes: smb20652
   Note: PROTEIN_ASSOCIATION:(smb20652 or smb20481)

10. L-Glutamate:NADP+ oxidoreductase (deaminating) (rxn00184_c0), EC 1.4.1.3, 1.4.1.4
   H2O + L-Glutamate + NADP <=> H+ + NH3 + NADPH + 2-Oxoglutarate  (cytosol)
   Genes: sma0228
   Note: PROTEIN_ASSOCIATION:sma0228

11. L-Glutamate:NADP+ oxidoreductase (transaminating) (rxn00085_c0), EC 1.4.1.13
   2 L-Glutamate + NADP <=> H+ + NADPH + 2-Oxoglutarate + L-Glutamine  (cytosol)
   Genes: smc04026 and (smc04028)
   Note: PROTEIN_ASSOCIATION:(smc04026 and (smc04028 or smc02612))

12. L-Glutamine amidohydrolase (rxn00189_c0), EC 3.5.1.2, 3.5.1.38, 6.3.5.4
   H2O + L-Glutamine => NH3 + L-Glutamate  (cytosol)
   Genes: smc00161
   Note: PROTEIN_ASSOCIATION:(smc00486 or smc00161)

13. L-Citrulline:L-aspartate ligase (AMP-forming) (rxn01434_c0), EC 6.3.4.5
   ATP + L-Aspartate + Citrulline <=> PPi + 2 H+ + AMP + L-Argininosuccinate  (cytosol)
   Genes: smc03826
   Note: PROTEIN_ASSOCIATION:smc03826

14. 2 Nomega L argininosuccinate arginine lyase fumarate forming (rxn00802_c0), EC 4.3.2.1
   L-Argininosuccinate <=> Fumarate + L-Arginine  (cytosol)
   Genes: smc00725
   Note: PROTEIN_ASSOCIATION:(smc00725 or smb21094)

15. L-Alanine:glyoxylate aminotransferase (rxn00272_c0), EC 2.6.1.44
   L-Alanine + Glyoxalate <=> Glycine + Pyruvate  (cytosol)
   Genes: sma1495 and sma1495
   Note: PROTEIN_ASSOCIATION:(sma1495 and sma1495)

16. L-Alanine:NAD+ oxidoreductase (deaminating) (rxn00278_c0), EC 1.4.1.1
   H2O + NAD + L-Alanine <=> H+ + NH3 + Pyruvate + NADH  (cytosol)
   Genes: smc01169
   Note: PROTEIN_ASSOCIATION:smc01169

17. Carbon dioxide ammonia ligase ADP forming carbamate phosphorylating (rxn00113_c0), EC 6.3.4.16, 6.3.4.16-
   2 ATP + H2O + CO2 + NH3 <=> 3 H+ + 2 ADP + Phosphate + Carbamoylphosphate  (cytosol)
   Genes: smc01025
   Note: PROTEIN_ASSOCIATION:smc01025

Genes: smc02599, smb20652, smc00725, smc02275, sma1495, smc00231, smc02181, smc04085, smb20423, smb21186, smc02613, smc00948, smb20745, smc01025, smc00161, sma0228, smc01169, smc01578, smc00294, smc03826, smc04026, smc04028